Aminobenzoate degradation in Staphylococcus aureus subsp. aureus MW2
Subsystem of 196620.5 (emmamglass/PATHGENN), a genome-scale metabolic model of Staphylococcus aureus subsp. aureus MW2. It holds 5 reactions and 6 genes.
The model file names no subsystems; reactions are grouped by the subsystem or pathway that their identifiers have in BiGG, VMH, KEGG or MetaCyc, so a group may be only a fragment of its pathway.
The model names genes by KEGG entries, such as vei:Veis_0353. These are probably homologs, not this organism's own genes.

reaction | equation | compartment | EC | gene rule | PMID
Acylamide aminohydrolase | Benzamide + H2O => Benzoate + NH3 | cytosol | 3.5.1.4 | vei:Veis_0353 or lagg:B0E33_10030 | -
rxn07541 | o-Nitrobenzoate + 2 NADPH + 2 H+ <=> o-Hydroxylaminobenzoate + H2O + 2 NADP | cytosol | 1.7.1.- | ag:BAF56676 | -
Benzoyl phosphate phosphohydrolase | Benzoyl phosphate + H2O => Phosphate + H+ + Benzoate | cytosol | 3.6.1.7 | sau:SA1236 | -
vanillate:oxygen oxidoreductase (demethylating) | Vanillate + NADH + O2 + H+ => Protocatechuate + H2O + NAD + Formaldehyde | cytosol | 1.14.13.82 | vam:C4F17_19990 | -
4-Nitrophenylphosphatase | 4-Nitrophenyl phosphate + H2O <=> PNP + Phosphate | cytosol | 3.1.3.1, 3.1.3.2, 3.1.3.41 | sav:SAV0929 | -

Genes: vei:Veis_0353, lagg:B0E33_10030, ag:BAF56676, sau:SA1236, vam:C4F17_19990, sav:SAV0929